Pathway: Exopolysaccharide biosynthesis - Arthrobacter sp. PGP41
KEGG pathway arth00543
Organism: Arthrobacter sp. PGP41 (Prokaryotes > Bacteria > Actinomycetota > Arthrobacter)
Derived from the reference map by orthology, which does not show that the pathway is active here.
Class: Metabolism > Glycan biosynthesis and metabolism

[Genes]
  C3B78_12600: undecaprenyl/decaprenyl-phosphate alpha-N-acetylglucosaminyl 1-phosphate transferase [K02851; EC 2.7.8.33, 2.7.8.35]
  cysE (C3B78_11870): serine O-acetyltransferase [K00640; EC 2.3.1.30]
